One subsystem of Generated by homology with MetaCyc database (JunGeng/Microbiota-D3), a genome-scale metabolic model of an organism or community that the file does not name: 3 reactions and 3 genes.

reaction | equation | compartment | EC | gene rule | PMID
glucosamine 6-phosphate isomerase;glucosamine-6-phosphate deaminase | alpha-D-glucosamine 6-phosphate + H2O ⇌ ammonium + beta-D-fructofuranose 6-phosphate | system | 3.5.99.6 | WP_041254667.1 | -
N,N'-diacetylchitobiose phosphorylase | Chitobiose + phosphate ⇌ N-acetyl-alpha-D-glucosamine 1-phosphate + N-Acetyl-D-glucosamine | system | 2.4.1.280 | WP_041254661.1 | -
N-acetylglucosamine-6-phosphate deacetylase | N-Acetyl-D-glucosamine 6-phosphate + H2O → acetate + D-Glucosamine phosphate | system | 3.5.1.25 | WP_041254224.1 | -

Genes: WP_041254667.1, WP_041254661.1, WP_041254224.1

Subsystem: chitin derivatives degradation